One subsystem of AGORA2 Klebsiella pneumoniae VAKPC270, a genome-scale metabolic model of Klebsiella pneumoniae VAKPC270, version 2.01: 6 reactions and 11 genes.
Reactions are grouped by the subsystem they have in other AGORA2 strains.

1. GTP:alpha-D-glucose-1-phosphate guanylyltransferase
   D-Glucose 1-phosphate + GTP + H+ => GDP-glucose + Diphosphate  (cytoplasm)
   Genes: HK42_RS04595 or WP_002898180.1

2. CDP-3,6-dideoxy-D-glucose 2-epimerase
   CDP-3,6-dideoxy-D-glucose <=> CDP-3,6-dideoxy-D-mannose  (cytoplasm)
   Genes: HK42_RS06700

3. ADP:glucose-1-phosphate adenylyltransferase
   ADP + D-Glucose 1-phosphate + H+ <=> ADP alpha-D-glucoside(2-) + phosphate  (cytoplasm)
   Genes: WP_002915159.1

4. Glucose-1-Phosphate Thymidylyltransferase, EC 2.7.7.24
   dTTP + D-Glucose 1-phosphate + H+ => dTDP-glucose(2-) + Diphosphate  (cytoplasm)
   Genes: WP_002883307.1 or HK42_RS06715

5. DTDPglucose 4, 6-Dehydratase, EC 4.2.1.46
   dTDP-glucose(2-) => dTDP-4-dehydro-6-deoxy-alpha-D-glucose(2-) + H2O  (cytoplasm)
   Genes: HK42_RS18425 or WP_002883303.1 or HK42_RS06710

6. ATP:D-ribose-5-phosphate 1-phosphotransferase
   ATP + alpha-D-Ribose 5-phosphate <=> ADP + H+ + D-Ribose 1,5-bisphosphate  (cytoplasm)
   Genes: WP_002910100.1 or HK42_RS07765

Subsystem: Nucleotide sugar metabolism